One subsystem of SRR9222366.asm1 (Gibbons-Lab/2021_microbiome_course_data), a genome-scale metabolic model of an organism or community that the file does not name: 8 reactions and 8 genes.
The model file names no subsystems; reactions are grouped by the subsystem or pathway that their identifiers have in BiGG, VMH, KEGG or MetaCyc, so a group may be only a fragment of its pathway.

1. L-aminoadipate-semialdehyde dehydrogenase (NADH), EC 1.2.1.31
   L 2 Aminoadipate 6 semialdehyde + H2O + NAD+ → L 2 Aminoadipate + 2 H+ + NADH  (cytosol)
   Genes: k79_388_2
   Rhea 12308, 12309; KEGG R03102; MetaNetX MNXR95158

2. 2 aminoadipate transaminase, EC 2.6.1.39
   2 Oxoadipate + L-Glutamate ⇌ L 2 Aminoadipate + 2-Oxoglutarate  (cytosol)
   Genes: k79_204_6 or k79_6822_32 or k79_8471_1
   Rhea 12601, 12602; KEGG R01939; MetaNetX MNXR95160

3. 5-aminopentanoate:2-oxoglutarate aminotransferase, EC 2.6.1.48
   5-Aminopentanoate + 2-Oxoglutarate ⇌ L-Glutamate + 5-Oxopentanoate  (cytosol)
   Genes: k79_6998_24
   Rhea 10212, 10213; KEGG R02274; MetaNetX MNXR95904

4. Glutarate-semialdehyde:NAD+ oxidoreductase, EC 1.2.1.20
   H2O + NAD+ + 5-Oxopentanoate ⇌ Glutarate + 2 H+ + NADH  (cytosol)
   Genes: k79_4596_5
   Rhea 12064, 12065; KEGG R02401; MetaNetX MNXR102248

5. Glutarate hydroxylase
   2-Oxoglutarate + Glutarate + O2 → (S)-2-Hydroxyglutarate + CO2 + Succinate  (cytosol)

6. Lysine racemase, EC 5.1.1.5, 5.1.1.9
   L-Lysine ⇌ D-Lysine  (cytosol)
   Genes: k79_3546_4
   Rhea 22864, 22865; KEGG R00460; MetaNetX MNXR101263

7. D Amino acid dehydrogenase
   FAD + H2O + D-Lysine → 6-Amino-2-oxohexanoate + FADH2 + Ammonium  (cytosol)
   Genes: k79_7801_1

8. D Lysinepyruvate aminotransferase
   D-Lysine + Pyruvate ⇌ 6-Amino-2-oxohexanoate + D-Alanine  (cytosol)
   MetaNetX MNXR97507

Subsystem: Lysine metabolism